Cysteine Metabolism in Cellulosimicrobium cellulans PSBB019
Subsystem of EMBL GEMs Cellulosimicrobium cellulans PSBB019, a genome-scale metabolic model of Cellulosimicrobium cellulans PSBB019. It holds 9 reactions and 13 genes.
The model file names no subsystems; reactions are grouped by the subsystem or pathway that their identifiers have in BiGG, VMH, KEGG or MetaCyc, so a group may be only a fragment of its pathway.

1. Alanyl aminopeptidase (cys-gly), EC 3.4.13.18
   Cys-Gly + H2O => L-Cysteine + Glycine  (cytosol)
   Genes: WP_087471674.1 or WP_087472319.1 or WP_087472334.1

2. Cysteine desulfurase
   L-Cysteine => L-Alanine + Sulfur  (cytosol)
   Genes: WP_087472319.1

3. Sulfate adenyltransferase, EC 2.7.7.4
   ATP + GTP + H2O + Sulfate => Adenosine 5'-phosphosulfate + GDP + Phosphate + Diphosphate  (cytosol)
   Genes: WP_087471311.1 or (WP_087471374.1 and WP_087471375.1)

4. Adenylyl-sulfate kinase, EC 2.7.1.25
   Adenosine 5'-phosphosulfate + ATP => ADP + H+ + 3'-Phosphoadenylyl sulfate  (cytosol)
   Genes: WP_087471966.1 or (WP_087471374.1 and WP_087471375.1)

5. Phosphoadenylyl-sulfate reductase (thioredoxin), EC 1.8.4.8
   3'-Phosphoadenylyl sulfate + Reduced thioredoxin => 2 H+ + Adenosine 3',5'-bisphosphate + Sulfite + Oxidized thioredoxin  (cytosol)
   Genes: WP_047233225.1 or WP_087472831.1

6. 3',5'-bisphosphate nucleotidase, EC 3.1.3.7
   H2O + Adenosine 3',5'-bisphosphate => AMP + Phosphate  (cytosol)
   Genes: WP_087469546.1

7. Serine O-acetyltransferase, EC 2.3.1.30
   Acetyl-CoA + L-Serine <=> O-Acetyl-L-serine + CoA  (cytosol)
   Genes: WP_087472890.1

8. Cysteine synthase, EC 2.5.1.65
   O-Acetyl-L-serine + Hydrogen sulfide => Acetate + L-Cysteine + H+  (cytosol)
   Genes: WP_087471685.1

9. O-acetyl-L-serine sulfhydrylase, EC 2.5.1.47
   O-Acetyl-L-serine + Thiosulfate => Acetate + S-Sulfo-L-cysteine  (cytosol)
   Genes: WP_087469527.1

Genes: WP_087471966.1, WP_087471374.1, WP_087471375.1, WP_087471674.1, WP_087472319.1, WP_087472334.1, WP_087469546.1, WP_087471685.1, WP_047233225.1, WP_087472831.1, WP_087471311.1, WP_087472890.1, WP_087469527.1